One subsystem of EMBL GEMs Eubacterium plexicaudatum ASF492, a genome-scale metabolic model of Eubacterium plexicaudatum ASF492: 3 reactions and 3 genes.
The model file names no subsystems; reactions are grouped by the subsystem or pathway that their identifiers have in BiGG, VMH, KEGG or MetaCyc, so a group may be only a fragment of its pathway.

1. Ornithine transacetylase, EC 2.3.1.35
   N2-Acetyl-L-ornithine + L-Glutamate <-> N-Acetyl-L-glutamate + Ornithine  (cytosol)
   Genes: WP_004065484.1

2. Phenylacetate-CoA ligase (hydroxyphenylacetate), EC 6.2.1.-
   ATP + CoA + 4-Hydroxyphenylacetate -> AMP + Diphosphate + 4 Hydroxyphenylacetyl CoA C29H42N7O18P3S  (cytosol)
   Genes: WP_004061826.1 or WP_004065921.1

3. Phenylacetate-CoA ligase (indoleacetate)
   ATP + CoA + Indole 3 acetate -> AMP + Diphosphate + S-2-(indol-3-yl)acetyl-CoA  (cytosol)
   Genes: WP_004061826.1 or WP_004065921.1

Subsystem: Amino Acid Metabolism